The Consensus Genome-Scale Metabolic Model of Yeast (hongzhonglu/Unified_Yeast_GEMs_Database): Glycerophospholipid metabolism (part 4 of 5)
Organism: Saccharomyces cerevisiae S288C
573 reactions and 38 genes.

- monolysocardiolipin (1-16:0, 2-18:1, 4-16:1) + phosphatidylcholine (1-18:1, 2-16:1) ⇌ cardiolipin (1-16:0, 2-18:1, 3-16:1, 4-16:1) + 1-acylglycerophosphocholine (18:1) in the mitochondrial membrane. MLCL (1-16:0, 2-18:1, 4-16:1):PC (1-18:1, 2-16:1) acyltransferase, mitochondrial membrane (EC 2.3.1.23), encoded by TAZ1 [YPR140W].
- monolysocardiolipin (1-18:0, 2-16:1, 4-18:1) + phosphatidylcholine (1-18:1, 2-18:1) ⇌ 1-acylglycerophosphocholine (18:1) + cardiolipin (1-18:0, 2-16:1, 3-18:1, 4-18:1) in the mitochondrial membrane. MLCL (1-18:0, 2-16:1, 4-18:1):PC (1-18:1, 2-18:1) acyltransferase, mitochondrial membrane (EC 2.3.1.23), encoded by TAZ1 [YPR140W].
- monolysocardiolipin (1-18:1, 2-16:1, 4-18:1) + phosphatidylcholine (1-18:1, 2-18:1) ⇌ 1-acylglycerophosphocholine (18:1) + cardiolipin (1-18:1, 2-16:1, 3-18:1, 4-18:1) in the mitochondrial membrane. MLCL (1-18:1, 2-16:1, 4-18:1):PC (1-18:1, 2-18:1) acyltransferase, mitochondrial membrane (EC 2.3.1.23), encoded by TAZ1 [YPR140W].
- monolysocardiolipin (1-16:0, 2-18:1, 4-16:1) + phosphatidylcholine (1-18:1, 2-18:1) ⇌ cardiolipin (1-16:0, 2-18:1, 3-18:1, 4-16:1) + 1-acylglycerophosphocholine (18:1) in the mitochondrial membrane. MLCL (1-16:0, 2-18:1, 4-16:1):PC (1-18:1, 2-18:1) acyltransferase, mitochondrial membrane (EC 2.3.1.23), encoded by TAZ1 [YPR140W].
- H2O + cardiolipin (1-16:0, 2-18:1, 3-18:1, 4-16:1) → H+ + palmitate + monolysocardiolipin (2-18:1, 3-18:1, 4-16:1) in the mitochondrial membrane. CL (1-16:0, 2-18:1, 3-18:1, 4-16:1) phospholipase (1-position), mitochondrial membrane (EC 3.5.1.-), encoded by CLD1 [YGR110W].
- monolysocardiolipin (1-16:0, 2-18:1, 4-16:1) + phosphatidylcholine (1-16:0, 2-18:1) ⇌ cardiolipin (1-16:0, 2-18:1, 3-18:1, 4-16:1) + 1-acylglycerophosphocholine (16:0) in the mitochondrial membrane. MLCL (1-16:0, 2-18:1, 4-16:1):PC (1-16:0, 2-18:1) acyltransferase, mitochondrial membrane (EC 2.3.1.23), encoded by TAZ1 [YPR140W].
- monolysocardiolipin (1-16:0, 2-18:1, 4-16:1) + phosphatidylcholine (1-16:1, 2-18:1) ⇌ cardiolipin (1-16:0, 2-18:1, 3-18:1, 4-16:1) + 1-acylglycerophosphocholine (16:1) in the mitochondrial membrane. MLCL (1-16:0, 2-18:1, 4-16:1):PC (1-16:1, 2-18:1) acyltransferase, mitochondrial membrane (EC 2.3.1.23), encoded by TAZ1 [YPR140W].
- monolysocardiolipin (1-16:0, 2-18:1, 4-16:1) + phosphatidylcholine (1-18:0, 2-18:1) ⇌ cardiolipin (1-16:0, 2-18:1, 3-18:1, 4-16:1) + 1-acylglycerophosphocholine (18:0) in the mitochondrial membrane. MLCL (1-16:0, 2-18:1, 4-16:1):PC (1-18:0, 2-18:1) acyltransferase, mitochondrial membrane (EC 2.3.1.23), encoded by TAZ1 [YPR140W].
- monolysocardiolipin (1-16:0, 2-18:1, 4-18:1) + phosphatidylcholine (1-18:0, 2-16:1) ⇌ cardiolipin (1-16:0, 2-18:1, 3-16:1, 4-18:1) + 1-acylglycerophosphocholine (18:0) in the mitochondrial membrane. MLCL (1-16:0, 2-18:1, 4-18:1):PC (1-18:0, 2-16:1) acyltransferase, mitochondrial membrane (EC 2.3.1.23), encoded by TAZ1 [YPR140W].
- H2O + cardiolipin (1-16:0, 2-18:1, 3-16:1, 4-18:1) → H+ + palmitate + monolysocardiolipin (2-18:1, 3-16:1, 4-18:1) in the mitochondrial membrane. CL (1-16:0, 2-18:1, 3-16:1, 4-18:1) phospholipase (1-position), mitochondrial membrane (EC 3.5.1.-), encoded by CLD1 [YGR110W].
- monolysocardiolipin (2-18:1, 3-16:1, 4-18:1) + phosphatidylcholine (1-16:1, 2-18:1) ⇌ 1-acylglycerophosphocholine (16:1) + cardiolipin (1-18:1, 2-18:1, 3-16:1, 4-18:1) in the mitochondrial membrane. MLCL (2-18:1, 3-16:1, 4-18:1):PC (1-16:1, 2-18:1) acyltransferase, mitochondrial membrane (EC 2.3.1.23), encoded by TAZ1 [YPR140W].
- monolysocardiolipin (2-18:1, 3-16:0, 4-18:1) + phosphatidylcholine (1-16:1, 2-18:1) ⇌ 1-acylglycerophosphocholine (16:1) + cardiolipin (1-18:1, 2-18:1, 3-16:0, 4-18:1) in the mitochondrial membrane. MLCL (2-18:1, 3-16:0, 4-18:1):PC (1-16:1, 2-18:1) acyltransferase, mitochondrial membrane (EC 2.3.1.23), encoded by TAZ1 [YPR140W].
- monolysocardiolipin (1-16:0, 2-16:1, 4-18:1) + phosphatidylcholine (1-16:1, 2-18:1) ⇌ 1-acylglycerophosphocholine (16:1) + cardiolipin (1-16:0, 2-16:1, 3-18:1, 4-18:1) in the mitochondrial membrane. MLCL (1-16:0, 2-16:1, 4-18:1):PC (1-16:1, 2-18:1) acyltransferase, mitochondrial membrane (EC 2.3.1.23), encoded by TAZ1 [YPR140W].
- monolysocardiolipin (1-16:1, 2-16:1, 4-18:1) + phosphatidylcholine (1-16:1, 2-18:1) ⇌ 1-acylglycerophosphocholine (16:1) + cardiolipin (1-16:1, 2-16:1, 3-18:1, 4-18:1) in the mitochondrial membrane. MLCL (1-16:1, 2-16:1, 4-18:1):PC (1-16:1, 2-18:1) acyltransferase, mitochondrial membrane (EC 2.3.1.23), encoded by TAZ1 [YPR140W].
- monolysocardiolipin (1-18:0, 2-16:1, 4-18:1) + phosphatidylcholine (1-16:1, 2-18:1) ⇌ 1-acylglycerophosphocholine (16:1) + cardiolipin (1-18:0, 2-16:1, 3-18:1, 4-18:1) in the mitochondrial membrane. MLCL (1-18:0, 2-16:1, 4-18:1):PC (1-16:1, 2-18:1) acyltransferase, mitochondrial membrane (EC 2.3.1.23), encoded by TAZ1 [YPR140W].
- monolysocardiolipin (1-18:1, 2-16:1, 4-18:1) + phosphatidylcholine (1-16:1, 2-18:1) ⇌ 1-acylglycerophosphocholine (16:1) + cardiolipin (1-18:1, 2-16:1, 3-18:1, 4-18:1) in the mitochondrial membrane. MLCL (1-18:1, 2-16:1, 4-18:1):PC (1-16:1, 2-18:1) acyltransferase, mitochondrial membrane (EC 2.3.1.23), encoded by TAZ1 [YPR140W].
- monolysocardiolipin (1-16:0, 2-18:1, 4-18:1) + phosphatidylcholine (1-16:1, 2-16:1) ⇌ cardiolipin (1-16:0, 2-18:1, 3-16:1, 4-18:1) + 1-acylglycerophosphocholine (16:1) in the mitochondrial membrane. MLCL (1-16:0, 2-18:1, 4-18:1):PC (1-16:1, 2-16:1) acyltransferase, mitochondrial membrane (EC 2.3.1.23), encoded by TAZ1 [YPR140W].
- monolysocardiolipin (1-16:0, 2-18:1, 4-18:1) + phosphatidylcholine (1-16:0, 2-16:1) ⇌ cardiolipin (1-16:0, 2-18:1, 3-16:1, 4-18:1) + 1-acylglycerophosphocholine (16:0) in the mitochondrial membrane. MLCL (1-16:0, 2-18:1, 4-18:1):PC (1-16:0, 2-16:1) acyltransferase, mitochondrial membrane (EC 2.3.1.23), encoded by TAZ1 [YPR140W].
- monolysocardiolipin (1-16:0, 2-18:1, 4-18:1) + phosphatidylcholine (1-18:1, 2-16:1) ⇌ cardiolipin (1-16:0, 2-18:1, 3-16:1, 4-18:1) + 1-acylglycerophosphocholine (18:1) in the mitochondrial membrane. MLCL (1-16:0, 2-18:1, 4-18:1):PC (1-18:1, 2-16:1) acyltransferase, mitochondrial membrane (EC 2.3.1.23), encoded by TAZ1 [YPR140W].
- monolysocardiolipin (1-16:0, 2-18:1, 4-18:1) + phosphatidylcholine (1-18:1, 2-18:1) ⇌ 1-acylglycerophosphocholine (18:1) + cardiolipin (1-16:0, 2-18:1, 3-18:1, 4-18:1) in the mitochondrial membrane. MLCL (1-16:0, 2-18:1, 4-18:1):PC (1-18:1, 2-18:1) acyltransferase, mitochondrial membrane (EC 2.3.1.23), encoded by TAZ1 [YPR140W].
- monolysocardiolipin (1-16:1, 2-18:1, 4-18:1) + phosphatidylcholine (1-18:1, 2-18:1) ⇌ 1-acylglycerophosphocholine (18:1) + cardiolipin (1-16:1, 2-18:1, 3-18:1, 4-18:1) in the mitochondrial membrane. MLCL (1-16:1, 2-18:1, 4-18:1):PC (1-18:1, 2-18:1) acyltransferase, mitochondrial membrane (EC 2.3.1.23), encoded by TAZ1 [YPR140W].
- monolysocardiolipin (1-16:1, 2-18:1, 4-18:1) + phosphatidylcholine (1-16:0, 2-18:1) ⇌ 1-acylglycerophosphocholine (16:0) + cardiolipin (1-16:1, 2-18:1, 3-18:1, 4-18:1) in the mitochondrial membrane. MLCL (1-16:1, 2-18:1, 4-18:1):PC (1-16:0, 2-18:1) acyltransferase, mitochondrial membrane (EC 2.3.1.23), encoded by TAZ1 [YPR140W].
- monolysocardiolipin (1-16:0, 2-18:1, 4-18:1) + phosphatidylcholine (1-16:0, 2-18:1) ⇌ 1-acylglycerophosphocholine (16:0) + cardiolipin (1-16:0, 2-18:1, 3-18:1, 4-18:1) in the mitochondrial membrane. MLCL (1-16:0, 2-18:1, 4-18:1):PC (1-16:0, 2-18:1) acyltransferase, mitochondrial membrane (EC 2.3.1.23), encoded by TAZ1 [YPR140W].
- monolysocardiolipin (1-16:0, 2-18:1, 4-18:1) + phosphatidylcholine (1-16:1, 2-18:1) ⇌ 1-acylglycerophosphocholine (16:1) + cardiolipin (1-16:0, 2-18:1, 3-18:1, 4-18:1) in the mitochondrial membrane. MLCL (1-16:0, 2-18:1, 4-18:1):PC (1-16:1, 2-18:1) acyltransferase, mitochondrial membrane (EC 2.3.1.23), encoded by TAZ1 [YPR140W].
- monolysocardiolipin (1-16:1, 2-18:1, 4-18:1) + phosphatidylcholine (1-16:1, 2-18:1) ⇌ 1-acylglycerophosphocholine (16:1) + cardiolipin (1-16:1, 2-18:1, 3-18:1, 4-18:1) in the mitochondrial membrane. MLCL (1-16:1, 2-18:1, 4-18:1):PC (1-16:1, 2-18:1) acyltransferase, mitochondrial membrane (EC 2.3.1.23), encoded by TAZ1 [YPR140W].
- monolysocardiolipin (1-16:1, 2-18:1, 4-18:1) + phosphatidylcholine (1-18:0, 2-18:1) ⇌ 1-acylglycerophosphocholine (18:0) + cardiolipin (1-16:1, 2-18:1, 3-18:1, 4-18:1) in the mitochondrial membrane. MLCL (1-16:1, 2-18:1, 4-18:1):PC (1-18:0, 2-18:1) acyltransferase, mitochondrial membrane (EC 2.3.1.23), encoded by TAZ1 [YPR140W].
- monolysocardiolipin (1-16:0, 2-18:1, 4-18:1) + phosphatidylcholine (1-18:0, 2-18:1) ⇌ 1-acylglycerophosphocholine (18:0) + cardiolipin (1-16:0, 2-18:1, 3-18:1, 4-18:1) in the mitochondrial membrane. MLCL (1-16:0, 2-18:1, 4-18:1):PC (1-18:0, 2-18:1) acyltransferase, mitochondrial membrane (EC 2.3.1.23), encoded by TAZ1 [YPR140W].
- H2O + cardiolipin (1-16:0, 2-16:1, 3-16:0, 4-16:1) → H+ + palmitate + monolysocardiolipin (1-16:0, 2-16:1, 4-16:1) in the mitochondrial membrane. CL (1-16:0, 2-16:1, 3-16:0, 4-16:1) phospholipase (3-position), mitochondrial membrane (EC 3.5.1.-), encoded by CLD1 [YGR110W].
- CDP-diacylglycerol (1-16:1, 2-16:1) + phosphatidylglycerol (1-16:0, 2-16:1) → H+ + CMP + cardiolipin (1-16:1, 2-16:1, 3-16:0, 4-16:1) in the mitochondrial membrane. CL synthase (1-16:1, 2-16:1, 3-16:0, 4-16:1), mitochondrial membrane (EC 2.7.8.41), encoded by CRD1 [YDL142C].
- CDP-diacylglycerol (1-18:0, 2-16:1) + phosphatidylglycerol (1-16:0, 2-16:1) → H+ + CMP + cardiolipin (1-18:0, 2-16:1, 3-16:0, 4-16:1) in the mitochondrial membrane. CL synthase (1-18:0, 2-16:1, 3-16:0, 4-16:1), mitochondrial membrane (EC 2.7.8.41), encoded by CRD1 [YDL142C].
- H2O + cardiolipin (1-18:0, 2-16:1, 3-16:0, 4-16:1) → H+ + monolysocardiolipin (2-16:1, 3-16:0, 4-16:1) + stearate in the mitochondrial membrane. CL (1-18:0, 2-16:1, 3-16:0, 4-16:1) phospholipase (1-position), mitochondrial membrane (EC 3.5.1.-), encoded by CLD1 [YGR110W].
- H2O + cardiolipin (1-18:0, 2-16:1, 3-16:0, 4-16:1) → H+ + palmitate + monolysocardiolipin (1-18:0, 2-16:1, 4-16:1) in the mitochondrial membrane. CL (1-18:0, 2-16:1, 3-16:0, 4-16:1) phospholipase (3-position), mitochondrial membrane (EC 3.5.1.-), encoded by CLD1 [YGR110W].
- CDP-diacylglycerol (1-18:1, 2-16:1) + phosphatidylglycerol (1-16:0, 2-16:1) → H+ + CMP + cardiolipin (1-18:1, 2-16:1, 3-16:0, 4-16:1) in the mitochondrial membrane. CL synthase (1-18:1, 2-16:1, 3-16:0, 4-16:1), mitochondrial membrane (EC 2.7.8.41), encoded by CRD1 [YDL142C].
- CDP-diacylglycerol (1-16:0, 2-18:1) + phosphatidylglycerol (1-16:0, 2-16:1) → H+ + CMP + cardiolipin (1-16:0, 2-18:1, 3-16:0, 4-16:1) in the mitochondrial membrane. CL synthase (1-16:0, 2-18:1, 3-16:0, 4-16:1), mitochondrial membrane (EC 2.7.8.41), encoded by CRD1 [YDL142C].
- H2O + cardiolipin (1-16:0, 2-18:1, 3-16:0, 4-16:1) → H+ + palmitate + monolysocardiolipin (2-18:1, 3-16:0, 4-16:1) in the mitochondrial membrane. CL (1-16:0, 2-18:1, 3-16:0, 4-16:1) phospholipase (1-position), mitochondrial membrane (EC 3.5.1.-), encoded by CLD1 [YGR110W].
- H2O + cardiolipin (1-16:0, 2-18:1, 3-16:0, 4-16:1) → H+ + palmitate + monolysocardiolipin (1-16:0, 2-18:1, 4-16:1) in the mitochondrial membrane. CL (1-16:0, 2-18:1, 3-16:0, 4-16:1) phospholipase (3-position), mitochondrial membrane (EC 3.5.1.-), encoded by CLD1 [YGR110W].
- CDP-diacylglycerol (1-16:1, 2-18:1) + phosphatidylglycerol (1-16:0, 2-16:1) → H+ + CMP + cardiolipin (1-16:1, 2-18:1, 3-16:0, 4-16:1) in the mitochondrial membrane. CL synthase (1-16:1, 2-18:1, 3-16:0, 4-16:1), mitochondrial membrane (EC 2.7.8.41), encoded by CRD1 [YDL142C].
- H2O + phosphatidylglycerol (1-16:0, 2-16:1) → H+ + glycerol 3-phosphate + diglyceride (1-16:0, 2-16:1) in the mitochondrial membrane. PG phospholipase C (1-16:0, 2-16:1), mitochondrial membrane (EC 3.1.4.-), encoded by PGC1 [YPL206C].
- CDP-diacylglycerol (1-16:1, 2-16:1) + glycerol 3-phosphate → H+ + CMP + 3-(3-sn-phosphatidyl)-sn-glycerol 1-phosphate (1-16:1, 2-16:1) in the mitochondrial membrane. phosphatidylglycerolphosphate synthase (1-16:1, 2-16:1), mitochondrial membrane (EC 2.7.8.5), encoded by PGS1 [YCL004W].
- 3-(3-sn-phosphatidyl)-sn-glycerol 1-phosphate (1-16:1, 2-16:1) + H2O → phosphate + phosphatidylglycerol (1-16:1, 2-16:1) in the mitochondrial membrane. PGP phosphatase (1-16:1, 2-16:1), mitochondrial membrane (EC 3.1.3.27), encoded by GEP4 [YHR100C].
- CDP-diacylglycerol (1-16:0, 2-16:1) + phosphatidylglycerol (1-16:1, 2-16:1) → H+ + CMP + cardiolipin (1-16:0, 2-16:1, 3-16:1, 4-16:1) in the mitochondrial membrane. CL synthase (1-16:0, 2-16:1, 3-16:1, 4-16:1), mitochondrial membrane (EC 2.7.8.41), encoded by CRD1 [YDL142C].
- CDP-diacylglycerol (1-16:1, 2-16:1) + phosphatidylglycerol (1-16:1, 2-16:1) → H+ + CMP + cardiolipin (1-16:1, 2-16:1, 3-16:1, 4-16:1) in the mitochondrial membrane. CL synthase (1-16:1, 2-16:1, 3-16:1, 4-16:1), mitochondrial membrane (EC 2.7.8.41), encoded by CRD1 [YDL142C].
- CDP-diacylglycerol (1-18:0, 2-16:1) + phosphatidylglycerol (1-16:1, 2-16:1) → H+ + CMP + cardiolipin (1-18:0, 2-16:1, 3-16:1, 4-16:1) in the mitochondrial membrane. CL synthase (1-18:0, 2-16:1, 3-16:1, 4-16:1), mitochondrial membrane (EC 2.7.8.41), encoded by CRD1 [YDL142C].
- CDP-diacylglycerol (1-18:1, 2-16:1) + phosphatidylglycerol (1-16:1, 2-16:1) → H+ + CMP + cardiolipin (1-18:1, 2-16:1, 3-16:1, 4-16:1) in the mitochondrial membrane. CL synthase (1-18:1, 2-16:1, 3-16:1, 4-16:1), mitochondrial membrane (EC 2.7.8.41), encoded by CRD1 [YDL142C].
- CDP-diacylglycerol (1-16:0, 2-18:1) + phosphatidylglycerol (1-16:1, 2-16:1) → H+ + CMP + cardiolipin (1-16:0, 2-18:1, 3-16:1, 4-16:1) in the mitochondrial membrane. CL synthase (1-16:0, 2-18:1, 3-16:1, 4-16:1), mitochondrial membrane (EC 2.7.8.41), encoded by CRD1 [YDL142C].
- CDP-diacylglycerol (1-16:1, 2-18:1) + phosphatidylglycerol (1-16:1, 2-16:1) → H+ + CMP + cardiolipin (1-16:1, 2-18:1, 3-16:1, 4-16:1) in the mitochondrial membrane. CL synthase (1-16:1, 2-18:1, 3-16:1, 4-16:1), mitochondrial membrane (EC 2.7.8.41), encoded by CRD1 [YDL142C].
- H2O + phosphatidylglycerol (1-16:1, 2-16:1) → H+ + glycerol 3-phosphate + diglyceride (1-16:1, 2-16:1) in the mitochondrial membrane. PG phospholipase C (1-16:1, 2-16:1), mitochondrial membrane (EC 3.1.4.-), encoded by PGC1 [YPL206C].
- CDP-diacylglycerol (1-18:0, 2-16:1) + glycerol 3-phosphate → H+ + CMP + 3-(3-sn-phosphatidyl)-sn-glycerol 1-phosphate (1-18:0, 2-16:1) in the mitochondrial membrane. phosphatidylglycerolphosphate synthase (1-18:0, 2-16:1), mitochondrial membrane (EC 2.7.8.5), encoded by PGS1 [YCL004W].
- 3-(3-sn-phosphatidyl)-sn-glycerol 1-phosphate (1-18:0, 2-16:1) + H2O → phosphate + phosphatidylglycerol (1-18:0, 2-16:1) in the mitochondrial membrane. PGP phosphatase (1-18:0, 2-16:1), mitochondrial membrane (EC 3.1.3.27), encoded by GEP4 [YHR100C].
- CDP-diacylglycerol (1-16:0, 2-16:1) + phosphatidylglycerol (1-18:0, 2-16:1) → H+ + CMP + cardiolipin (1-16:0, 2-16:1, 3-18:0, 4-16:1) in the mitochondrial membrane. CL synthase (1-16:0, 2-16:1, 3-18:0, 4-16:1), mitochondrial membrane (EC 2.7.8.41), encoded by CRD1 [YDL142C].
- H2O + cardiolipin (1-16:0, 2-16:1, 3-18:0, 4-16:1) → H+ + palmitate + monolysocardiolipin (2-16:1, 3-18:0, 4-16:1) in the mitochondrial membrane. CL (1-16:0, 2-16:1, 3-18:0, 4-16:1) phospholipase (1-position), mitochondrial membrane (EC 3.5.1.-), encoded by CLD1 [YGR110W].
- H2O + cardiolipin (1-16:0, 2-16:1, 3-18:0, 4-16:1) → H+ + stearate + monolysocardiolipin (1-16:0, 2-16:1, 4-16:1) in the mitochondrial membrane. CL (1-16:0, 2-16:1, 3-18:0, 4-16:1) phospholipase (3-position), mitochondrial membrane (EC 3.5.1.-), encoded by CLD1 [YGR110W].
- CDP-diacylglycerol (1-16:1, 2-16:1) + phosphatidylglycerol (1-18:0, 2-16:1) → H+ + CMP + cardiolipin (1-16:1, 2-16:1, 3-18:0, 4-16:1) in the mitochondrial membrane. CL synthase (1-16:1, 2-16:1, 3-18:0, 4-16:1), mitochondrial membrane (EC 2.7.8.41), encoded by CRD1 [YDL142C].
- CDP-diacylglycerol (1-18:0, 2-16:1) + phosphatidylglycerol (1-18:0, 2-16:1) → H+ + CMP + cardiolipin (1-18:0, 2-16:1, 3-18:0, 4-16:1) in the mitochondrial membrane. CL synthase (1-18:0, 2-16:1, 3-18:0, 4-16:1), mitochondrial membrane (EC 2.7.8.41), encoded by CRD1 [YDL142C].
- H2O + cardiolipin (1-18:0, 2-16:1, 3-18:0, 4-16:1) → H+ + monolysocardiolipin (2-16:1, 3-18:0, 4-16:1) + stearate in the mitochondrial membrane. CL (1-18:0, 2-16:1, 3-18:0, 4-16:1) phospholipase (1-position), mitochondrial membrane (EC 3.5.1.-), encoded by CLD1 [YGR110W].
- H2O + cardiolipin (1-18:0, 2-16:1, 3-18:0, 4-16:1) → H+ + stearate + monolysocardiolipin (1-18:0, 2-16:1, 4-16:1) in the mitochondrial membrane. CL (1-18:0, 2-16:1, 3-18:0, 4-16:1) phospholipase (3-position), mitochondrial membrane (EC 3.5.1.-), encoded by CLD1 [YGR110W].
- CDP-diacylglycerol (1-18:1, 2-16:1) + phosphatidylglycerol (1-18:0, 2-16:1) → H+ + CMP + cardiolipin (1-18:1, 2-16:1, 3-18:0, 4-16:1) in the mitochondrial membrane. CL synthase (1-18:1, 2-16:1, 3-18:0, 4-16:1), mitochondrial membrane (EC 2.7.8.41), encoded by CRD1 [YDL142C].
- CDP-diacylglycerol (1-16:0, 2-18:1) + phosphatidylglycerol (1-18:0, 2-16:1) → H+ + CMP + cardiolipin (1-16:0, 2-18:1, 3-18:0, 4-16:1) in the mitochondrial membrane. CL synthase (1-16:0, 2-18:1, 3-18:0, 4-16:1), mitochondrial membrane (EC 2.7.8.41), encoded by CRD1 [YDL142C].
- H2O + cardiolipin (1-16:0, 2-18:1, 3-18:0, 4-16:1) → H+ + palmitate + monolysocardiolipin (2-18:1, 3-18:0, 4-16:1) in the mitochondrial membrane. CL (1-16:0, 2-18:1, 3-18:0, 4-16:1) phospholipase (1-position), mitochondrial membrane (EC 3.5.1.-), encoded by CLD1 [YGR110W].
- H2O + cardiolipin (1-16:0, 2-18:1, 3-18:0, 4-16:1) → H+ + stearate + monolysocardiolipin (1-16:0, 2-18:1, 4-16:1) in the mitochondrial membrane. CL (1-16:0, 2-18:1, 3-18:0, 4-16:1) phospholipase (3-position), mitochondrial membrane (EC 3.5.1.-), encoded by CLD1 [YGR110W].
- CDP-diacylglycerol (1-16:1, 2-18:1) + phosphatidylglycerol (1-18:0, 2-16:1) → H+ + CMP + cardiolipin (1-16:1, 2-18:1, 3-18:0, 4-16:1) in the mitochondrial membrane. CL synthase (1-16:1, 2-18:1, 3-18:0, 4-16:1), mitochondrial membrane (EC 2.7.8.41), encoded by CRD1 [YDL142C].
- H2O + phosphatidylglycerol (1-18:0, 2-16:1) → H+ + glycerol 3-phosphate + diglyceride (1-18:0, 2-16:1) in the mitochondrial membrane. PG phospholipase C (1-18:0, 2-16:1), mitochondrial membrane (EC 3.1.4.-), encoded by PGC1 [YPL206C].
- CDP-diacylglycerol (1-18:1, 2-16:1) + glycerol 3-phosphate → H+ + CMP + 3-(3-sn-phosphatidyl)-sn-glycerol 1-phosphate (1-18:1, 2-16:1) in the mitochondrial membrane. phosphatidylglycerolphosphate synthase (1-18:1, 2-16:1), mitochondrial membrane (EC 2.7.8.5), encoded by PGS1 [YCL004W].
- 3-(3-sn-phosphatidyl)-sn-glycerol 1-phosphate (1-18:1, 2-16:1) + H2O → phosphate + phosphatidylglycerol (1-18:1, 2-16:1) in the mitochondrial membrane. PGP phosphatase (1-18:1, 2-16:1), mitochondrial membrane (EC 3.1.3.27), encoded by GEP4 [YHR100C].
- CDP-diacylglycerol (1-16:0, 2-16:1) + phosphatidylglycerol (1-18:1, 2-16:1) → H+ + CMP + cardiolipin (1-16:0, 2-16:1, 3-18:1, 4-16:1) in the mitochondrial membrane. CL synthase (1-16:0, 2-16:1, 3-18:1, 4-16:1), mitochondrial membrane (EC 2.7.8.41), encoded by CRD1 [YDL142C].
- CDP-diacylglycerol (1-16:1, 2-16:1) + phosphatidylglycerol (1-18:1, 2-16:1) → H+ + CMP + cardiolipin (1-16:1, 2-16:1, 3-18:1, 4-16:1) in the mitochondrial membrane. CL synthase (1-16:1, 2-16:1, 3-18:1, 4-16:1), mitochondrial membrane (EC 2.7.8.41), encoded by CRD1 [YDL142C].
- CDP-diacylglycerol (1-18:0, 2-16:1) + phosphatidylglycerol (1-18:1, 2-16:1) → H+ + CMP + cardiolipin (1-18:0, 2-16:1, 3-18:1, 4-16:1) in the mitochondrial membrane. CL synthase (1-18:0, 2-16:1, 3-18:1, 4-16:1), mitochondrial membrane (EC 2.7.8.41), encoded by CRD1 [YDL142C].
- CDP-diacylglycerol (1-18:1, 2-16:1) + phosphatidylglycerol (1-18:1, 2-16:1) → H+ + CMP + cardiolipin (1-18:1, 2-16:1, 3-18:1, 4-16:1) in the mitochondrial membrane. CL synthase (1-18:1, 2-16:1, 3-18:1, 4-16:1), mitochondrial membrane (EC 2.7.8.41), encoded by CRD1 [YDL142C].
- CDP-diacylglycerol (1-16:0, 2-18:1) + phosphatidylglycerol (1-18:1, 2-16:1) → H+ + CMP + cardiolipin (1-16:0, 2-18:1, 3-18:1, 4-16:1) in the mitochondrial membrane. CL synthase (1-16:0, 2-18:1, 3-18:1, 4-16:1), mitochondrial membrane (EC 2.7.8.41), encoded by CRD1 [YDL142C].
- CDP-diacylglycerol (1-16:1, 2-18:1) + phosphatidylglycerol (1-18:1, 2-16:1) → H+ + CMP + cardiolipin (1-16:1, 2-18:1, 3-18:1, 4-16:1) in the mitochondrial membrane. CL synthase (1-16:1, 2-18:1, 3-18:1, 4-16:1), mitochondrial membrane (EC 2.7.8.41), encoded by CRD1 [YDL142C].
- H2O + phosphatidylglycerol (1-18:1, 2-16:1) → H+ + glycerol 3-phosphate + diglyceride (1-18:1, 2-16:1) in the mitochondrial membrane. PG phospholipase C (1-18:1, 2-16:1), mitochondrial membrane (EC 3.1.4.-), encoded by PGC1 [YPL206C].
- CDP-diacylglycerol (1-16:0, 2-18:1) + glycerol 3-phosphate → H+ + CMP + 3-(3-sn-phosphatidyl)-sn-glycerol 1-phosphate (1-16:0, 2-18:1) in the mitochondrial membrane. phosphatidylglycerolphosphate synthase (1-16:0, 2-18:1), mitochondrial membrane (EC 2.7.8.5), encoded by PGS1 [YCL004W].
- 3-(3-sn-phosphatidyl)-sn-glycerol 1-phosphate (1-16:0, 2-18:1) + H2O → phosphate + phosphatidylglycerol (1-16:0, 2-18:1) in the mitochondrial membrane. PGP phosphatase (1-16:0, 2-18:1), mitochondrial membrane (EC 3.1.3.27), encoded by GEP4 [YHR100C].
- CDP-diacylglycerol (1-16:0, 2-16:1) + phosphatidylglycerol (1-16:0, 2-18:1) → H+ + CMP + cardiolipin (1-16:0, 2-16:1, 3-16:0, 4-18:1) in the mitochondrial membrane. CL synthase (1-16:0, 2-16:1, 3-16:0, 4-18:1), mitochondrial membrane (EC 2.7.8.41), encoded by CRD1 [YDL142C].
- H2O + cardiolipin (1-16:0, 2-16:1, 3-16:0, 4-18:1) → H+ + palmitate + monolysocardiolipin (2-16:1, 3-16:0, 4-18:1) in the mitochondrial membrane. CL (1-16:0, 2-16:1, 3-16:0, 4-18:1) phospholipase (1-position), mitochondrial membrane (EC 3.5.1.-), encoded by CLD1 [YGR110W].
- H2O + cardiolipin (1-16:0, 2-16:1, 3-16:0, 4-18:1) → H+ + palmitate + monolysocardiolipin (1-16:0, 2-16:1, 4-18:1) in the mitochondrial membrane. CL (1-16:0, 2-16:1, 3-16:0, 4-18:1) phospholipase (3-position), mitochondrial membrane (EC 3.5.1.-), encoded by CLD1 [YGR110W].
- CDP-diacylglycerol (1-16:1, 2-16:1) + phosphatidylglycerol (1-16:0, 2-18:1) → H+ + CMP + cardiolipin (1-16:1, 2-16:1, 3-16:0, 4-18:1) in the mitochondrial membrane. CL synthase (1-16:1, 2-16:1, 3-16:0, 4-18:1), mitochondrial membrane (EC 2.7.8.41), encoded by CRD1 [YDL142C].
- CDP-diacylglycerol (1-18:0, 2-16:1) + phosphatidylglycerol (1-16:0, 2-18:1) → H+ + CMP + cardiolipin (1-18:0, 2-16:1, 3-16:0, 4-18:1) in the mitochondrial membrane. CL synthase (1-18:0, 2-16:1, 3-16:0, 4-18:1), mitochondrial membrane (EC 2.7.8.41), encoded by CRD1 [YDL142C].
- H2O + cardiolipin (1-18:0, 2-16:1, 3-16:0, 4-18:1) → H+ + monolysocardiolipin (2-16:1, 3-16:0, 4-18:1) + stearate in the mitochondrial membrane. CL (1-18:0, 2-16:1, 3-16:0, 4-18:1) phospholipase (1-position), mitochondrial membrane (EC 3.5.1.-), encoded by CLD1 [YGR110W].
- H2O + cardiolipin (1-18:0, 2-16:1, 3-16:0, 4-18:1) → H+ + palmitate + monolysocardiolipin (1-18:0, 2-16:1, 4-18:1) in the mitochondrial membrane. CL (1-18:0, 2-16:1, 3-16:0, 4-18:1) phospholipase (3-position), mitochondrial membrane (EC 3.5.1.-), encoded by CLD1 [YGR110W].
- CDP-diacylglycerol (1-18:1, 2-16:1) + phosphatidylglycerol (1-16:0, 2-18:1) → H+ + CMP + cardiolipin (1-18:1, 2-16:1, 3-16:0, 4-18:1) in the mitochondrial membrane. CL synthase (1-18:1, 2-16:1, 3-16:0, 4-18:1), mitochondrial membrane (EC 2.7.8.41), encoded by CRD1 [YDL142C].
- CDP-diacylglycerol (1-16:0, 2-18:1) + phosphatidylglycerol (1-16:0, 2-18:1) → H+ + CMP + cardiolipin (1-16:0, 2-18:1, 3-16:0, 4-18:1) in the mitochondrial membrane. CL synthase (1-16:0, 2-18:1, 3-16:0, 4-18:1), mitochondrial membrane (EC 2.7.8.41), encoded by CRD1 [YDL142C].
- H2O + cardiolipin (1-16:0, 2-18:1, 3-16:0, 4-18:1) → H+ + palmitate + monolysocardiolipin (2-18:1, 3-16:0, 4-18:1) in the mitochondrial membrane. CL (1-16:0, 2-18:1, 3-16:0, 4-18:1) phospholipase (1-position), mitochondrial membrane (EC 3.5.1.-), encoded by CLD1 [YGR110W].
- H2O + cardiolipin (1-16:0, 2-18:1, 3-16:0, 4-18:1) → H+ + palmitate + monolysocardiolipin (1-16:0, 2-18:1, 4-18:1) in the mitochondrial membrane. CL (1-16:0, 2-18:1, 3-16:0, 4-18:1) phospholipase (3-position), mitochondrial membrane (EC 3.5.1.-), encoded by CLD1 [YGR110W].
- CDP-diacylglycerol (1-16:1, 2-18:1) + phosphatidylglycerol (1-16:0, 2-18:1) → H+ + CMP + cardiolipin (1-16:1, 2-18:1, 3-16:0, 4-18:1) in the mitochondrial membrane. CL synthase (1-16:1, 2-18:1, 3-16:0, 4-18:1), mitochondrial membrane (EC 2.7.8.41), encoded by CRD1 [YDL142C].
- H2O + phosphatidylglycerol (1-16:0, 2-18:1) → H+ + glycerol 3-phosphate + diglyceride (1-16:0, 2-18:1) in the mitochondrial membrane. PG phospholipase C (1-16:0, 2-18:1), mitochondrial membrane (EC 3.1.4.-), encoded by PGC1 [YPL206C].
- CDP-diacylglycerol (1-16:1, 2-18:1) + glycerol 3-phosphate → H+ + CMP + 3-(3-sn-phosphatidyl)-sn-glycerol 1-phosphate (1-16:1, 2-18:1) in the mitochondrial membrane. phosphatidylglycerolphosphate synthase (1-16:1, 2-18:1), mitochondrial membrane (EC 2.7.8.5), encoded by PGS1 [YCL004W].
- 3-(3-sn-phosphatidyl)-sn-glycerol 1-phosphate (1-16:1, 2-18:1) + H2O → phosphate + phosphatidylglycerol (1-16:1, 2-18:1) in the mitochondrial membrane. PGP phosphatase (1-16:1, 2-18:1), mitochondrial membrane (EC 3.1.3.27), encoded by GEP4 [YHR100C].
- CDP-diacylglycerol (1-16:0, 2-16:1) + phosphatidylglycerol (1-16:1, 2-18:1) → H+ + CMP + cardiolipin (1-16:0, 2-16:1, 3-16:1, 4-18:1) in the mitochondrial membrane. CL synthase (1-16:0, 2-16:1, 3-16:1, 4-18:1), mitochondrial membrane (EC 2.7.8.41), encoded by CRD1 [YDL142C].
- CDP-diacylglycerol (1-16:1, 2-16:1) + phosphatidylglycerol (1-16:1, 2-18:1) → H+ + CMP + cardiolipin (1-16:1, 2-16:1, 3-16:1, 4-18:1) in the mitochondrial membrane. CL synthase (1-16:1, 2-16:1, 3-16:1, 4-18:1), mitochondrial membrane (EC 2.7.8.41), encoded by CRD1 [YDL142C].
- CDP-diacylglycerol (1-18:0, 2-16:1) + phosphatidylglycerol (1-16:1, 2-18:1) → H+ + CMP + cardiolipin (1-18:0, 2-16:1, 3-16:1, 4-18:1) in the mitochondrial membrane. CL synthase (1-18:0, 2-16:1, 3-16:1, 4-18:1), mitochondrial membrane (EC 2.7.8.41), encoded by CRD1 [YDL142C].
- CDP-diacylglycerol (1-18:1, 2-16:1) + phosphatidylglycerol (1-16:1, 2-18:1) → H+ + CMP + cardiolipin (1-18:1, 2-16:1, 3-16:1, 4-18:1) in the mitochondrial membrane. CL synthase (1-18:1, 2-16:1, 3-16:1, 4-18:1), mitochondrial membrane (EC 2.7.8.41), encoded by CRD1 [YDL142C].
- CDP-diacylglycerol (1-16:0, 2-18:1) + phosphatidylglycerol (1-16:1, 2-18:1) → H+ + CMP + cardiolipin (1-16:0, 2-18:1, 3-16:1, 4-18:1) in the mitochondrial membrane. CL synthase (1-16:0, 2-18:1, 3-16:1, 4-18:1), mitochondrial membrane (EC 2.7.8.41), encoded by CRD1 [YDL142C].
- CDP-diacylglycerol (1-16:1, 2-18:1) + phosphatidylglycerol (1-16:1, 2-18:1) → H+ + CMP + cardiolipin (1-16:1, 2-18:1, 3-16:1, 4-18:1) in the mitochondrial membrane. CL synthase (1-16:1, 2-18:1, 3-16:1, 4-18:1), mitochondrial membrane (EC 2.7.8.41), encoded by CRD1 [YDL142C].
- H2O + phosphatidylglycerol (1-16:1, 2-18:1) → H+ + glycerol 3-phosphate + diglyceride (1-16:1, 2-18:1) in the mitochondrial membrane. PG phospholipase C (1-16:1, 2-18:1), mitochondrial membrane (EC 3.1.4.-), encoded by PGC1 [YPL206C].
- CTP + H+ + phosphatidate (1-16:1, 2-16:1) ⇌ diphosphate + CDP-diacylglycerol (1-16:1, 2-16:1) in the mitochondrial membrane. CDP-diacylglycerol synthase (1-16:1, 2-16:1), mitochondrial membrane (EC 2.7.7.41), encoded by CDS1 [YBR029C].
- CTP + H+ + phosphatidate (1-18:0, 2-16:1) ⇌ diphosphate + CDP-diacylglycerol (1-18:0, 2-16:1) in the mitochondrial membrane. CDP-diacylglycerol synthase (1-18:0, 2-16:1), mitochondrial membrane (EC 2.7.7.41), encoded by CDS1 [YBR029C].
- CTP + H+ + phosphatidate (1-18:1, 2-16:1) ⇌ diphosphate + CDP-diacylglycerol (1-18:1, 2-16:1) in the mitochondrial membrane. CDP-diacylglycerol synthase (1-18:1, 2-16:1), mitochondrial membrane (EC 2.7.7.41), encoded by CDS1 [YBR029C].
- CTP + H+ + phosphatidate (1-16:0, 2-18:1) ⇌ diphosphate + CDP-diacylglycerol (1-16:0, 2-18:1) in the mitochondrial membrane. CDP-diacylglycerol synthase (1-16:0, 2-18:1), mitochondrial membrane (EC 2.7.7.41), encoded by CDS1 [YBR029C].
- CTP + H+ + phosphatidate (1-16:1, 2-18:1) ⇌ diphosphate + CDP-diacylglycerol (1-16:1, 2-18:1) in the mitochondrial membrane. CDP-diacylglycerol synthase (1-16:1, 2-18:1), mitochondrial membrane (EC 2.7.7.41), encoded by CDS1 [YBR029C].
- H+ + phosphatidyl-L-serine (1-16:0, 2-16:1) → CO2 + phosphatidylethanolamine (1-16:0, 2-16:1) in the mitochondrial membrane. PS decarboxylase (1-16:0, 2-16:1), mitochondrial membrane (EC 4.1.1.65), encoded by PSD1 [YNL169C].
- H+ + phosphatidyl-L-serine (1-16:1, 2-16:1) → CO2 + phosphatidylethanolamine (1-16:1, 2-16:1) in the mitochondrial membrane. PS decarboxylase (1-16:1, 2-16:1), mitochondrial membrane (EC 4.1.1.65), encoded by PSD1 [YNL169C].
- H+ + phosphatidyl-L-serine (1-18:0, 2-16:1) → CO2 + phosphatidylethanolamine (1-18:0, 2-16:1) in the mitochondrial membrane. PS decarboxylase (1-18:0, 2-16:1), mitochondrial membrane (EC 4.1.1.65), encoded by PSD1 [YNL169C].
- H+ + phosphatidyl-L-serine (1-18:1, 2-16:1) → CO2 + phosphatidylethanolamine (1-18:1, 2-16:1) in the mitochondrial membrane. PS decarboxylase (1-18:1, 2-16:1), mitochondrial membrane (EC 4.1.1.65), encoded by PSD1 [YNL169C].
- H+ + phosphatidyl-L-serine (1-16:0, 2-18:1) → CO2 + phosphatidylethanolamine (1-16:0, 2-18:1) in the mitochondrial membrane. PS decarboxylase (1-16:0, 2-18:1), mitochondrial membrane (EC 4.1.1.65), encoded by PSD1 [YNL169C].
- H+ + phosphatidyl-L-serine (1-16:1, 2-18:1) → CO2 + phosphatidylethanolamine (1-16:1, 2-18:1) in the mitochondrial membrane. PS decarboxylase (1-16:1, 2-18:1), mitochondrial membrane (EC 4.1.1.65), encoded by PSD1 [YNL169C].
- H+ + phosphatidyl-L-serine (1-18:0, 2-18:1) → CO2 + phosphatidylethanolamine (1-18:0, 2-18:1) in the mitochondrial membrane. PS decarboxylase (1-18:0, 2-18:1), mitochondrial membrane (EC 4.1.1.65), encoded by PSD1 [YNL169C].
- H+ + phosphatidyl-L-serine (1-18:1, 2-18:1) → CO2 + phosphatidylethanolamine (1-18:1, 2-18:1) in the mitochondrial membrane. PS decarboxylase (1-18:1, 2-18:1), mitochondrial membrane (EC 4.1.1.65), encoded by PSD1 [YNL169C].
- phosphatidyl-L-serine (1-16:0, 2-16:1) + H+ → CO2 + phosphatidylethanolamine (1-16:0, 2-16:1) in the Golgi membrane. PS decarboxylase (1-16:0, 2-16:1), Golgi membrane (EC 4.1.1.65), encoded by PSD2 [YGR170W].
- H+ + phosphatidyl-L-serine (1-16:1, 2-16:1) → CO2 + phosphatidylethanolamine (1-16:1, 2-16:1) in the Golgi membrane. PS decarboxylase (1-16:1, 2-16:1), Golgi membrane (EC 4.1.1.65), encoded by PSD2 [YGR170W].
- H+ + phosphatidyl-L-serine (1-18:0, 2-16:1) → CO2 + phosphatidylethanolamine (1-18:0, 2-16:1) in the Golgi membrane. PS decarboxylase (1-18:0, 2-16:1), Golgi membrane (EC 4.1.1.65), encoded by PSD2 [YGR170W].
- H+ + phosphatidyl-L-serine (1-18:1, 2-16:1) → CO2 + phosphatidylethanolamine (1-18:1, 2-16:1) in the Golgi membrane. PS decarboxylase (1-18:1, 2-16:1), Golgi membrane (EC 4.1.1.65), encoded by PSD2 [YGR170W].
- H+ + phosphatidyl-L-serine (1-16:0, 2-18:1) → CO2 + phosphatidylethanolamine (1-16:0, 2-18:1) in the Golgi membrane. PS decarboxylase (1-16:0, 2-18:1), Golgi membrane (EC 4.1.1.65), encoded by PSD2 [YGR170W].